17522 (SBRG/Pseudomonas_putida_GEMs): Lipopolysaccharide/O-antigen Biosynthesis
Organism: an organism or community that the file does not name
4 reactions and 5 genes.
The model file names no subsystems; reactions are grouped by the subsystem or pathway that their identifiers have in BiGG, VMH, KEGG or MetaCyc, so a group may be only a fragment of its pathway.

- (R)-3-Hydroxydecanoyl-[acyl-carrier protein] + UDP-N-acetyl-D-glucosamine <=> Acyl carrier protein + UDP 3 O 3 hydroxydecanoyl N acetylglucosamine in the cytosol. UDP N acetylglucosamine acyltransferase hydroxydecanoyl (EC 2.3.1.129), encoded by acpP [PP_1915] and PP_1603.
- H2O + UDP 3 O 3 hydroxydecanoyl N acetylglucosamine => Acetate + UDP 3 O 3 hydroxydecanoyl D glucosamine in the cytosol. UDP 3 O acetylglucosamine deacetylase hydroxydecanoil, encoded by PP_1343.
- (R)-3-Hydroxydodecanoyl-[acyl-carrier protein] + UDP 3 O 3 hydroxydecanoyl D glucosamine => Acyl carrier protein + H+ + UDP 2 3 3 hydroxydode decanoyl glucosamine in the cytosol. UDP 3 O 3 hydroxymyristoyl glucosamine acyltransferase, encoded by PP_1601.
- 2 3 3 hydroxydode decanoyl beta D glucosaminyl 1 phosphate + UDP 2 3 3 hydroxydode decanoyl glucosamine => H+ + Lipid A Disaccharide dode and decanoyl + UDP in the cytosol. Lipid A disaccaride synthase (EC 2.4.1.182), encoded by PP_1604.